1870991.0 (lanl/friendlyNets), a genome-scale metabolic model of Massilioclostridium coli: subsystems with one or two reactions
The model file names no subsystems; reactions are grouped by the subsystem or pathway that their identifiers have in BiGG, VMH, KEGG or MetaCyc, so a group may be only a fragment of its pathway.

S-adenosyl-L-methionine cycle I
- S-Ribosylhomocysteine -> Homocysteine + 4-5-dihydroxy-2-3-pentanedione in the cytosol. S-ribosylhomocysteine lyase (EC 4.4.1.21), encoded by WP_270738737.1.

(aminomethyl)phosphonate degradation
- H2O + PPi -> 2 Phosphate + H+ in the cytosol. diphosphate phosphohydrolase (EC 3.6.1.1), encoded by WP_069986899.1.

Taurine and hypotaurine metabolism
- ATP + Acetate <-> Acetylphosphate + ADP in the cytosol. ATP:acetate phosphotransferase (EC 2.7.2.1, 2.7.2.15), encoded by WP_270739434.1 or WP_270738966.1.

Phenylalanine metabolism
- Acetaldehyde + NAD + CoA <-> NADH + Acetyl-CoA + H+ in the cytosol. acetaldehyde:NAD+ oxidoreductase (CoA-acetylating) (EC 1.2.1.10), encoded by WP_186996795.1 or WP_270739651.1 or WP_186996795.1 or WP_270739651.1.
- 2-Oxoglutarate + L-Phenylalanine <-> L-Glutamate + Phenylpyruvate in the cytosol. L-Phenylalanine:2-oxoglutarate aminotransferase (EC 2.6.1.1, 2.6.1.5, 2.6.1.57), encoded by WP_069987503.1 or WP_069986937.1 or WP_270739344.1.

Lipopolysaccharide biosynthesis
- 3-Deoxy-D-manno-octulosonate8-phosphate + H2O -> KDO + Phosphate in the cytosol. 3-Deoxy-D-manno-octulosonate-8-phosphate 8-phosphohydrolase (EC 3.1.3.45), encoded by WP_270739585.1.
- UDP-N-acetylglucosamine + H+ + HMA -> UDP-3-O-(beta-hydroxymyristoyl)-N-acetylglucosamine + ACP in the cytosol. (R)-3-Hydroxytetradecanoly-[acyl-carrier-protein]:UDP-N-acetyl-glucosamine 3-O-(3-hydroxytetradecanoyl)transferase (EC 2.3.1.129), encoded by WP_069987969.1.

L-lysine biosynthesis I
- L-Aspartate4-semialdehyde + Pyruvate -> Dihydrodipicolinate + 2 H2O + H+ in the cytosol. L-Aspartate-4-semialdehyde hydro-lyase (adding pyruvate and cyclizing) (EC 4.2.1.52), encoded by WP_069989115.1 or WP_270739842.1.

Riboflavin metabolism
- Riboflavin + ATP -> FMN + ADP + H+ in the cytosol. ATP:riboflavin 5'-phosphotransferase (EC 2.7.1.26), encoded by WP_159427347.1.
- ATP + FMN -> FAD + PPi in the cytosol. ATP:FMN adenylyltransferase (EC 2.7.7.2), encoded by WP_159427347.1.

Glyoxylate and dicarboxylate metabolism
- Tartrate -> H2O + Oxaloacetate in the cytosol. (R,R)-tartrate hydro-lyase (oxaloacetate-forming) (EC 4.2.1.32), encoded by WP_069988244.1 or WP_270739977.1.
- 2-Phosphoglycolate + H2O -> Glycolate + Phosphate in the cytosol. 2-Phosphoglycolate phosphohydrolase (EC 3.1.3.18), encoded by WP_270739903.1 or WP_069987318.1 or WP_270739085.1.

Galactose metabolism
- D-Tagatose 6-phosphate + ATP -> D-Tagatose 1,6-biphosphate + ADP + H+ in the cytosol. ATP:D-tagatose-6-phosphate 1-phosphotransferase (EC 2.7.1.11, 2.7.1.144, 2.7.1.56), encoded by WP_069989485.1.
- UDP-glucose <-> UDP-galactose in the cytosol. UDPglucose 4-epimerase (EC 5.1.3.2), encoded by WP_186995870.1.

superoxide radicals degradation
- O2 + H2O2 -> 2 O2- + 2 H+ in the cytosol. Superoxide:superoxide oxidoreductase (EC 1.15.1.1), encoded by WP_186996474.1.

Aminoacyl-tRNA biosynthesis
- tRNA(Pro) + ATP + L-Proline -> L-Prolyl-tRNA(Pro) + PPi + AMP + 2 H+ in the cytosol. L-Proline:tRNA(Pro) ligase (AMP-forming) (EC 6.1.1.15), encoded by WP_186996704.1.

rubber biosynthesis
- Farnesyldiphosphate + Isopentenyldiphosphate -> trans,trans,cis-Geranylgeranyl diphosphate + PPi + H+ in the cytosol. Farnesyl diphosphate:Isopentenyl diphosphate farnesyl cistransferase (EC 2.5.1.-), encoded by WP_270739443.1.

Butanoate metabolism
- Butanal + NADH + H+ <-> n-Butanol + NAD in the cytosol. rxn02527 (EC 1.1.1.-), encoded by WP_270738984.1 or WP_270738918.1.

glycerol degradation V
- Phosphoenolpyruvate + Glycerone <-> Pyruvate + Glycerone-phosphate in the cytosol. Phosphoenolpyruvate:glycerone phosphotransferase (EC 2.7.1.121), encoded by WP_069987279.1 or WP_186996945.1.

Glutathione metabolism
- H2O + Cys-Gly <-> Glycine + L-Cysteine in the cytosol. L-cysteinylglycine dipeptidase (EC 3.4.11.1, 3.4.11.2, 3.4.11.23), encoded by WP_069987425.1 or WP_069986815.1 or WP_270739354.1.

D-Alanine metabolism
- L-Alanine <-> D-Alanine in the cytosol. alanine racemase (EC 5.1.1.1), encoded by WP_186996827.1.
- ATP + 2 D-Alanine -> ADP + Phosphate + H+ + Ala-Ala in the cytosol. D-AlanineD-Alanine ligase (ADP-forming) (EC 6.3.2.4), encoded by WP_270739497.1.

ophiobolin F biosynthesis
- Geranylgeranyl diphosphate + Isopentenyldiphosphate -> pendp + PPi + H+ in the cytosol. geranylgeranyl-diphosphate:isopentenyl-diphosphate transtransferase (EC 2.5.1.81), encoded by WP_270739630.1.

enterobacterial common antigen biosynthesis
- UDP-N-acetylglucosamine + Undecaprenylphosphate <-> Undecaprenyl diphospho N-acetyl-glucosamine + UMP in the cytosol. UDP-N-acetyl-D-glucosamine:undecaprenyl-phosphate N-acetyl-D-glucosamine phosphotransferase (EC 2.7.8.33), encoded by WP_270739360.1.

Benzoate degradation
- 4-Carboxymuconolactone + H+ -> 3-oxoadipate-enol-lactone + CO2 in the cytosol. 4-Carboxymuconolactone carboxy-lyase (EC 4.1.1.44), encoded by WP_270739452.1 or WP_186996219.1.

9-decynoate biosynthesis
- Decanoate + ATP + ACP -> PPi + AMP + H+ + Decanoyl-ACP in the cytosol. acyl-[acyl-carrier-protein] synthetase  (n-C10:0) (EC 6.2.1.20), encoded by WP_069987969.1.

sedoheptulose bisphosphate bypass
- ATP + Sedoheptulose7-phosphate -> ADP + H+ + Sedoheptulose 1,7-bisphosphate in the cytosol. ATP:Sedoheptulose 7-phosphate 1-phosphotransferase (EC 2.7.1.11), encoded by WP_069989485.1.

Xylene degradation
- NAD + CoA + Propanal <-> NADH + H+ + Propionyl-CoA in the cytosol. propanal:NAD+ oxidoreductase (CoA-acylating) (EC 1.2.1.-, 1.2.1.87), encoded by WP_270739436.1.

superpathway of fucose and rhamnose degradation
- alpha-L-Rhamnose <-> beta-L-Rhamnose in the cytosol. RXN0-5306 (EC 5.1.3.-, 5.1.3.32), encoded by WP_069989131.1.
- 6-deoxy-alpha-L-galactopyranose <-> 6-deoxy-beta-L-galactopyranose in the cytosol. RXN0-5298 (EC 5.1.3.-, 5.1.3.29), encoded by WP_186996746.1.

thiamine diphosphate biosynthesis I (E. coli)
- (2R,5Z)-4-methyl-5-[2-(phosphonatooxy)ethylidene]-2,5-dihydro-1,3-thiazole-2-carboxylate + 2 H+ + 4-Amino-2-methyl-5-diphosphomethylpyrimidine -> CO2 + PPi + Thiamine phosphate in the cytosol. thiamin phosphate synthase (EC 2.5.1.3), encoded by WP_270739311.1.

methylerythritol phosphate pathway I
- 1-Hydroxy-2-methyl-2-butenyl 4-diphosphate + Oxidized-flavodoxins + H2O <-> Reduced-flavodoxins + 2 H+ + 2-C-methyl-D-erythritol2-4-cyclodiphosphate in the cytosol. rxn43581_c0 (EC 1.17.7.3), encoded by WP_270739491.1.

glycogen degradation I
- Phosphate + Maltotetraose -> Glucose-1-phosphate + Amylotriose in the cytosol. maltodextrin phosphorylase (EC 2.4.1.1), encoded by WP_186996865.1.

Nitrogen metabolism
- Carbamate + 2 H+ -> CO2 + NH3 in the cytosol. carbamate hydro-lyase (EC 3.5.1.110, 4.2.1.104), no gene assigned.

Lysine degradation
- 2-Oxo-6-aminocaproate -> delta1-Piperideine-2-carboxylate + H2O + H+ in the cytosol. 6-Amino-2-oxohexanoate cyclation, no gene assigned.

Tryptophan metabolism
- 2-Amino-3-carboxymuconate semialdehyde -> H2O + Quinolinate in the cytosol. rxn02989, no gene assigned.

L-lysine degradation VII
- H2O2 + 2-Oxo-6-aminocaproate -> 5-Aminopentanoate + H2O + CO2 in the cytosol. RXN-8243, no gene assigned.

superpathway of chorismate metabolism
- 1-4-Dihydroxy-2-naphthoate + Farnesylfarnesylgeraniol -> 2-Demethylmenaquinol 8 + CO2 + PPi in the cytosol. 1,4-dihydroxy-2-naphthoate octaprenyltransferase (EC 2.5.1.74), no gene assigned.
- S-Adenosyl-L-methionine + 2-Demethylmenaquinol 8 -> S-Adenosyl-homocysteine + H+ + Menaquinol 8 in the cytosol. S-adenosylmethione:2-demthylmenaquinole methyltransferase (menaquinone 8) (EC 2.1.1.163), no gene assigned.

poly(ribitol phosphate) wall teichoic acid biosynthesis I (B. subtilis)
- UDP-N-acetyl-D-mannosamine + Undecaprenyl diphospho N-acetyl-glucosamine -> N-Acetyl-beta-D-mannosaminyl-1,4-N-acetyl-D- glucosaminyldiphosphoundecaprenol + UDP in the cytosol. UDP-N-acetyl-D-mannosamine:N-acetyl-beta-D-glucosaminyldiphosphoundecaprenol beta-1,4-N-acetylmannosaminyltransferase (EC 2.4.1.187), no gene assigned.

trehalose biosynthesis I
- UDP + Trehalose 6-phosphate -> UDP-glucose + D-glucose-6-phosphate in the cytosol. UDPglucose:D-glucose-6-phosphate 1-alpha-D-glucosyltransferase (EC 2.4.1.15), no gene assigned.

pyridoxal 5'-phosphate biosynthesis II
- L-Glutamine + ribose-5-phosphate + Glyceraldehyde3-phosphate -> 3 H2O + Phosphate + Pyridoxal phosphate + L-Glutamate + H+ in the cytosol. pyridoxal 5'-phosphate synthase (glutamine hydrolyzing) (EC 4.3.3.6), no gene assigned.

UDP-N-acetylmuramoyl-pentapeptide biosynthesis III (meso-diaminopimelate containing)
- ATP + L-Glutamate + UDP-N-acetylmuramoyl-L-alanine -> UDP-N-acetyl-alpha-D-muramoyl-L-alanyl-L-glutamate + ADP + Phosphate + H+ in the cytosol. rxn47267_c0 (EC 6.3.2.aa), no gene assigned.
- H2O + ATP + UDP-N-acetyl-alpha-D-muramoyl-L-alanyl-L-glutamate -> PPi + AMP + 2 H+ + UDP-N-acetylmuramoyl-L-alanyl-D-glutamate in the cytosol. rxn41387_c0 (EC 5.1.1.e), no gene assigned.

mixed acid fermentation
- Phosphate + Oxaloacetate -> Phosphoenolpyruvate + H2CO3 in the cytosol. phosphate:oxaloacetate carboxy-lyase (phosphorylating) (EC 4.1.1.31), no gene assigned.

L-cysteine degradation II
- L-Cysteine -> H+ + H2S + Dehydroalanine in the cytosol. rxn47875_c0, no gene assigned.

ATP biosynthesis
- ADP [cytosol] + Phosphate [cytosol] + 4 H+ [extracellular space] -> H2O [cytosol] + ATP [cytosol] + 3 H+ [cytosol]. coupling factors (F0, F1 and CF1) (EC 3.6.3.14, 7.1.2.2), no gene assigned.